Glutamate metabolism in an organism or community that the file does not name
Subsystem of SRR9221912.asm1 (Gibbons-Lab/2021_microbiome_course_data), a genome-scale metabolic model of an organism or community that the file does not name. It holds 8 reactions and 15 genes.
The model file names no subsystems; reactions are grouped by the subsystem or pathway that their identifiers have in BiGG, VMH, KEGG or MetaCyc, so a group may be only a fragment of its pathway.

- L-Glutamine + H2O => L-Glutamate + Ammonium in the periplasm. Glutaminase (EC 1.4.1.13, 1.4.7.1, 3.5.1.2, 3.5.1.38, 4.3.3.6, 6.3.4.2, 6.3.5.2, 6.3.5.4, 6.3.5.5), encoded by k141_26_9. Rhea 15889, 15890; KEGG R00256; MetaNetX MNXR100030.
- N-Acetyl-D-glucosamine 1-phosphate + H+ + UTP <=> Diphosphate + UDP-N-acetyl-D-galactosamine in the cytosol. UDP N acetylglucosamine diphosphorylase (EC 2.7.7.23), encoded by k141_13_11. MetaNetX MNXR105047.
- ATP + L-Glutamate + Ammonium => ADP + L-Glutamine + H+ + Phosphate in the cytosol. Glutamine synthetase (EC 6.3.1.2), encoded by k141_47_65. Rhea 16169, 16170; KEGG R00253; MetaNetX MNXR100024.
- L-Glutamine + H2O => L-Glutamate + Ammonium in the cytosol. Glutaminase (EC 1.4.1.13, 1.4.7.1, 3.5.1.2, 3.5.1.38, 4.3.3.6, 6.3.4.2, 6.3.5.2, 6.3.5.4, 6.3.5.5), encoded by k141_12_25 or k141_17_51 or k141_17_52 or k141_26_9 or k141_44_28 or k141_47_506 or (k141_28_48 and k141_28_49). Rhea 15889, 15890; KEGG R00256; MetaNetX MNXR100030.
- L-Glutamate + H2O + Nicotinamide adenine dinucleotide <=> 2-Oxoglutarate + H+ + Nicotinamide adenine dinucleotide - reduced + Ammonium in the cytosol. Glutamate dehydrogenase  NAD (EC 1.4.1.2, 1.4.1.3, 1.4.1.4), encoded by k141_25_114. Rhea 15133, 15134; KEGG R00243; MetaNetX MNXR100085.
- L-Glutamate + H2O + Nicotinamide adenine dinucleotide phosphate <=> 2-Oxoglutarate + H+ + Nicotinamide adenine dinucleotide phosphate - reduced + Ammonium in the cytosol. Glutamate dehydrogenase (NADP) (EC 1.4.1.13, 1.4.1.3, 1.4.1.4), encoded by k141_25_114 or (k141_24_9 and k141_47_506). Rhea 11612, 11613; KEGG R00248; MetaNetX MNXR100086.
- 2-Oxoglutarate + L-Glutamine + H+ + Nicotinamide adenine dinucleotide - reduced => 2 L-Glutamate + Nicotinamide adenine dinucleotide in the cytosol. Glutamate synthase  NADH2 (EC 1.4.1.14), encoded by k141_17_83 or k141_24_9 or k141_47_132 or k141_47_506 or (k141_24_10 and k141_24_9). Rhea 13753, 13754; KEGG R00093; MetaNetX MNXR100289.
- 2-Oxoglutarate + L-Glutamine + H+ + Nicotinamide adenine dinucleotide phosphate - reduced => 2 L-Glutamate + Nicotinamide adenine dinucleotide phosphate in the cytosol. Glutamate synthase (NADPH) (EC 1.4.1.13), encoded by k141_24_9 or k141_47_132 or k141_47_506 or (k141_24_10 and k141_24_9) or (k141_24_9 and k141_47_506). Rhea 15501, 15502; KEGG R00114; MetaNetX MNXR100291.